Phenylalanine metabolism in Anaerostipes caccae DSM 14662
Subsystem of AGORA2 Anaerostipes caccae DSM 14662, a genome-scale metabolic model of Anaerostipes caccae DSM 14662, version 2.01. It holds 11 reactions and 16 genes.

- D-Erythrose 4-phosphate + H2O + Phosphoenolpyruvate -> 2-Dehydro-3-deoxy-D-arabino-heptonate 7-phosphate + phosphate in the cytosol. 3-deoxy-D-arabino-heptulosonate 7-phosphate synthetase (EC 4.1.2.15), encoded by 411490.6.peg.2128 and 411490.6.peg.969.
- 2-Dehydro-3-deoxy-D-arabino-heptonate 7-phosphate -> 3-Dehydroquinate + phosphate in the cytosol. 3-dehydroquinate synthase (EC 4.2.3.4), encoded by 411490.6.peg.387.
- 3-Dehydroquinate -> 3-Dehydroshikimate + H2O in the cytosol. 3-dehydroquinate dehydratase, irreversible (EC 4.2.1.10), encoded by 411490.6.peg.1728 or 411490.6.peg.1739.
- 3-Dehydroshikimate + H+ + NADPH <-> NADP+ + Shikimate in the cytosol. shikimate dehydrogenase (EC 1.1.1.25), encoded by 411490.6.peg.1735 or 411490.6.peg.1741 or 411490.6.peg.1875.
- ATP + Shikimate -> ADP + H+ + Shikimate 5-phosphate in the cytosol. shikimate kinase (EC 2.7.1.71), encoded by 411490.6.1719_10_1.peg or 411490.6.2854_1.peg.
- Phosphoenolpyruvate + Shikimate 5-phosphate <-> 5-O-(1-Carboxyvinyl)-3-phosphoshikimate + phosphate in the cytosol. 3-phosphoshikimate 1-carboxyvinyltransferase (EC 2.5.1.19), encoded by 411490.6.3218_6.peg.
- 5-O-(1-Carboxyvinyl)-3-phosphoshikimate -> chorismate + phosphate in the cytosol. chorismate synthase (EC 4.2.3.5), encoded by 411490.6.952.peg.
- chorismate -> Prephenate in the cytosol. chorismate mutase (EC 5.4.99.5), encoded by 411490.6.1058_10_13.peg or 411490.6.1719_10_1.peg.
- L-Arogenate + Oxaloacetate <-> L-aspartate + Prephenate in the cytosol. L-arogenate:2-oxoglutarate aminotransferase (EC 2.6.1.57), encoded by 411490.6.158_20.peg or 411490.6.159_21_16.peg or 411490.6.159_21_16.peg or 411490.6.2146_21.peg.
- H+ + Prephenate -> CO2 + H2O + keto-phenylpyruvate in the cytosol. prephenate dehydratase (EC 4.2.1.51), encoded by 411490.6.1058_10_13.peg.
- 2-Oxoglutarate + L-phenylalanine <-> L-glutamate + keto-phenylpyruvate in the cytosol. Phenylalanine Transaminase (EC 2.6.1.1, 2.6.1.42, 2.6.1.5, 2.6.1.57, 2.6.1.58, 2.6.1.9), encoded by 411490.6.158_20.peg or 411490.6.159_21_16.peg or 411490.6.159_21_16.peg or 411490.6.2146_21.peg.

Genes: 411490.6.1058_10_13.peg, 411490.6.1719_10_1.peg, 411490.6.952.peg, 411490.6.peg.2128, 411490.6.peg.969, 411490.6.peg.387, 411490.6.peg.1728, 411490.6.peg.1739, 411490.6.158_20.peg, 411490.6.159_21_16.peg, 411490.6.2146_21.peg, 411490.6.3218_6.peg, 411490.6.peg.1735, 411490.6.peg.1741, 411490.6.peg.1875, 411490.6.2854_1.peg